Oscillatoria-nigro-viridis (paromita98/RECONSTRUCTION-OF-GENOME-SCALE-METABOLIC-MODEL): L-threonine degradation III (to methylglyoxal)
Organism: an organism or community that the file does not name
7 reactions.

- NAD + L-Threonine -> H+ + NADH + L-2-Amino-acetoacetate in the cytosol. L-Threonine:NAD+ oxidoreductase (EC 1.1.1.103), no gene assigned. KEGG R01465; MetaNetX MNXR103402.
- H2O + O2 + Tyramine -> NH3 + H2O2 + 4-Hydroxyphenylacetaldehyde in the cytosol. Tyramine:oxygen oxidoreductase(deaminating)(flavin-containing) (EC 1.4.3.4, 1.4.3.9), no gene assigned. KEGG R02382; MetaNetX MNXR104996.
- H2O + O2 + Aminoacetone -> NH3 + H2O2 + 2-Oxopropanal in the cytosol. Aminoacetone:oxygen oxidoreductase(deaminating)(flavin-containing) (EC 1.4.3.4, 1.4.3.9), no gene assigned. KEGG R02529; MetaNetX MNXR95149.
- H2O + O2 + Phenethylamine -> NH3 + H2O2 + alpha-Tolualdehyde in the cytosol. Phenethylamine:oxygen oxidoreductase (deaminating) (EC 1.4.3.4, 1.4.3.9), no gene assigned. KEGG R02613; MetaNetX MNXR102461.
- H2O + O2 + 1,3-Propanediamine -> NH3 + H2O2 + 3-Aminopropanal in the cytosol. primary-amine oxidase (EC 1.4.3.22), no gene assigned. KEGG R03139; MetaNetX MNXR107977.
- H2O + O2 + Dopamine -> NH3 + H2O2 + Protocatechuatealdehyde in the cytosol. 4-(2-Aminoethyl)-1,2-benzenediol:oxygen oxidoreductase(deaminating)(flavin-containing) (EC 1.4.3.4, 1.4.3.9), no gene assigned. KEGG R04300; MetaNetX MNXR94989.
- H2O + O2 + N-Methylputrescine -> NH3 + H2O2 + 4-Methylaminobutanal in the cytosol. rxn03639 (EC 1.4.3.22), no gene assigned. KEGG R05334; MetaNetX MNXR109492.